A KEGG organism pathway
Organism: Kluyvera cryocrescens (Prokaryotes > Bacteria > Enterobacteria > Kluyvera)
The steps and any description are KEGG's general ones. This genome's genes are matched to them by orthology.

Reaction sequence 1
1. Nitrate => Nitrite. Nitrite + Acceptor + H2O <=> Nitrate + Reduced acceptor (R00798, EC 1.7.99.-). Catalysed by nitrate reductase / nitrite oxidoreductase, alpha subunit: RIN60_09970, RIN60_11565; nitrate reductase / nitrite oxidoreductase, beta subunit: narH (RIN60_09975), narH (RIN60_11570); assimilatory nitrate reductase catalytic subunit: RIN60_09945; nitrate reductase gamma subunit: narI (RIN60_09985), narI (RIN60_11580). Alternatively: Nitrate + Hydroquinone <=> Nitrite + Quinone + H2O (R09497, EC 1.7.5.1). Catalysed by nitrate reductase / nitrite oxidoreductase, alpha subunit: RIN60_09970, RIN60_11565; nitrate reductase / nitrite oxidoreductase, beta subunit: narH; nitrate reductase gamma subunit: narI.
2. Nitrite => Ammonia. Ammonia + 3 NAD+ + 2 H2O <=> Nitrite + 3 NADH + 3 H+ (R00787, EC 1.7.1.15, 1.7.1.4). Catalysed by nitrite reductase [NAD(P)H]: nirB (RIN60_09940); nitrite reductase (NADH) large subunit: nirB (RIN60_01880); nitrite reductase (NADH) small subunit: nirD (RIN60_01875).

The pathway described above: Nitrogen cycle - Kluyvera cryocrescens
KEGG pathway kcy01310
Class: Pathway map

This map is essentially the same as map00910 Nitrogen metabolism, but an emphasis here is how chemical compounds are transformed as a biogeochemical cycle and how different microorganisms are involved in specific transformation processes represented by KEGG module M numbers. They include: nitrogen fixation of converting atmospheric nitrogen to ammonia by diazotrophs, such as Rhizobium and Klebsiella, nitrification or oxidation of ammonia to nitrite and nitrate by denitrifying bacteria, such as Nitrosospira, denitrification or reduction of nitrate ultimately to molecular nitrogen by denitrifying bacteria, such as Pseudomonas, dissimilatory nitrate reduction from nitrate to ammonia by many bacteria including Enterobacteria, and annamox or anaerobic ammonium oxidation for conversion of nitrite and ammonium ion directly to molecular nitrogen by certain Planctomycetota. In the nitrogen cycle, eukaryotes are involved only in the energy-consuming assimilatory nitrate reduction. More details of organism groups responsible for each transformation step can be viewed from Taxonomy mapping.

Modules complete in this genome
- Assimilatory nitrate reduction, nitrate => ammonia (M00531)
- Dissimilatory nitrate reduction, nitrate => ammonia (M00530)
